S94_minglc_871_04-11-2021 (andreas-wagner-uzh/community-assembly-2022): Chlorocyclohexane and chlorobenzene degradation
Organism: an organism or community that the file does not name
3 reactions.
The model file names no subsystems; reactions are grouped by the subsystem or pathway that their identifiers have in BiGG, VMH, KEGG or MetaCyc, so a group may be only a fragment of its pathway.

1. 1,2,4-trihydroxybenzene:NAD oxidoreductase
   NADH + H+ + Hydroxybenzoquinone => NAD + Hydroxyquinol  (cytosol)

2. 2-Chloro-2,5-dihydro-5-oxofuran-2-acetate lyase (decyclizing)
   3-Chloro-cis,cis-muconate => 2-Chloro-5-oxo-2,5-dihydrofuran-2-acetate  (cytosol)

3. rxn06711
   2-Chloro-5-oxo-2,5-dihydrofuran-2-acetate => Cl- + 4-Carboxymethylenebut-2-en-4-olide  (cytosol)